Cardiolipin Biosynthesis CL(i-12:0/a-15:0/18:2(9Z,11Z)/18:2(9Z,11Z)) (SMP0049767, PW050675)

Organism: Homo sapiens
Category: Disease

Summary
Cardiolipin (CL) is an important component of the inner mitochondrial membrane where it constitutes about 20% of the total lipid composition. It is essential for the optimal function of numerous enzymes that are involved in mitochondrial energy metabolism. (Wikipedia) Cardiolipin biosynthesis occurs mainly in the mitochondria, but there also exists an alternative synthesis route for CDP-diacylglycerol that takes place in the endoplasmic reticulum. This second route may supplement this pathway. All membrane-localized enzymes are coloured dark green in the image. First, dihydroxyacetone phosphate (or glycerone phosphate) from glycolysis is used by the cytosolic enzyme glycerol-3-phosphate dehydrogenase [NAD(+)] to synthesize sn-glycerol 3-phosphate. Second, the mitochondrial outer membrane enzyme glycerol-3-phosphate acyltransferase esterifies an acyl-group to the sn-1 position of sn-glycerol 3-phosphate to form 1-acyl-sn-glycerol 3-phosphate (lysophosphatidic acid or LPA). Third, the enzyme 1-acyl-sn-glycerol-3-phosphate acyltransferase converts LPA into phosphatidic acid (PA or 1,2-diacyl-sn-glycerol 3-phosphate) by esterifying an acyl-group to the sn-2 position of the glycerol backbone. PA is then transferred to the inner mitochondrial membrane to continue cardiolipin synthesis. Fourth, magnesium-dependent phosphatidate cytidylyltransferase catalyzes the conversion of PA into CDP-diacylglycerol. Fifth, CDP-diacylglycerol--glycerol-3-phosphate 3-phosphatidyltransferase synthesizes phosphatidylglycerophosphate (PGP). Sixth, phosphatidylglycerophosphatase and protein-tyrosine phosphatase dephosphorylates PGP to form phosphatidylglycerol (PG). Last, cardiolipin synthase catalyzes the synthesis of cardiolipin by transferring a phosphatidyl group from a second CDP-diacylglycerol to PG. It requires a divalent metal cation cofactor. Newly synthesized cardiolipins undergo remodeling, a process carried out by the enzyme tafazzin. A mutated tafazzin gene disrupts this post-synthetic remodeling and causes Barth syndrome (BTHS), an X-linked human disease (PMID: 16973164). BTHS patients seem to lack acyl specificity and consequently, many potential cardiolipin species can exist (PMID: 16226238).

Reactions and transport
1. NADH + Dihydroxyacetone phosphate + Hydrogen Ion => NAD + Glycerol 3-phosphate; enzyme: Glycerol-3-phosphate dehydrogenase [NAD(+)], cytoplasmic (GPD1)
2. Isododecanoyl-CoA + Glycerol 3-phosphate => Coenzyme A + LPA(i-12:0/0:0); enzyme: Glycerol-3-phosphate acyltransferase 1, mitochondrial (GPAM)
3. LPA(i-12:0/0:0) + Anteisopentadecanoyl-CoA => Coenzyme A + PA(i-12:0/a-15:0); enzyme: 1-acyl-sn-glycerol-3-phosphate acyltransferase epsilon (AGPAT5)
4. Cytidine triphosphate + PA(i-12:0/a-15:0) => CDP-DG(i-12:0/a-15:0) + Pyrophosphate; enzyme: Phosphatidate cytidylyltransferase 2 (CDS2); EC 2.7.7.41
5. CDP-DG(i-12:0/a-15:0) + Glycerol 3-phosphate => Cytidine monophosphate + PGP(i-12:0/a-15:0); enzyme: CDP-diacylglycerol--glycerol-3-phosphate 3-phosphatidyltransferase, mitochondrial (PGS1); EC 2.7.8.5
6. Water + PGP(i-12:0/a-15:0) => PG(i-12:0/a-15:0) + Phosphate; enzyme: Phosphatidylglycerophosphatase and protein-tyrosine phosphatase 1 (PTPMT1)
7. CDP-DG(18:2(9Z,11Z)/18:2(9Z,11Z)) + PG(i-12:0/a-15:0) => Cytidine monophosphate + CL(i-12:0/a-15:0/18:2(9Z,11Z)/18:2(9Z,11Z)); enzyme: Cardiolipin synthase (CRLS1)

Linked pathways
Glycolysis via Dihydroxyacetone phosphate

Proteins
Phosphatidate cytidylyltransferase 2 (CDS2, O95674); Cardiolipin synthase (CRLS1, Q9UJA2); CDP-diacylglycerol--glycerol-3-phosphate 3-phosphatidyltransferase, mitochondrial (PGS1, Q32NB8); Glycerol-3-phosphate acyltransferase 1, mitochondrial (GPAM, Q9HCL2); Glycerol-3-phosphate dehydrogenase [NAD(+)], cytoplasmic (GPD1, P21695); Phosphatidylglycerophosphatase and protein-tyrosine phosphatase 1 (PTPMT1, Q8WUK0); 1-acyl-sn-glycerol-3-phosphate acyltransferase epsilon (AGPAT5, Q9NUQ2)

Metabolites
Anteisopentadecanoyl-CoA; CDP-DG(18:2(9Z,11Z)/18:2(9Z,11Z)); CDP-DG(i-12:0/a-15:0); CL(i-12:0/a-15:0/18:2(9Z,11Z)/18:2(9Z,11Z)); Coenzyme A; Cytidine monophosphate; Cytidine triphosphate; Dihydroxyacetone phosphate; Glycerol 3-phosphate; Hydrogen Ion; Isododecanoyl-CoA; LPA(i-12:0/0:0); NAD; NADH; PA(i-12:0/a-15:0); PG(i-12:0/a-15:0); PGP(i-12:0/a-15:0); Phosphate; Pyrophosphate; Water

References
PMID 16678169, PMID 21173190, PMID 22409430, PMID 18238778, PMID 16460752, PMID 24549054, PMID 7772607, PMID 14702039, PMID 17974005